AGORA2 Campylobacter jejuni subsp jejuni RB922: Drug metabolism
Organism: Campylobacter jejuni subsp jejuni RB922
4 reactions and 2 genes.

reaction | equation | compartment | EC | gene rule | PMID
CAP_NR: Chloramphenicol Microbiota nitroreduction | Chloramphenicol + proton + Nicotinamide adenine dinucleotide phosphate - reduced ⇌ Water + Nicotinamide adenine dinucleotide phosphate + Nitrosochloramphenicol | cytosol | - | 1111073.3.547.peg or 1111073.3.548.peg | -
CZP_NR: Clonazepam Microbiota nitroreduction | Clonazepam + 3 proton + 3 Nicotinamide adenine dinucleotide phosphate - reduced ⇌ 7-Aminoclonazepam + 2 Water + 3 Nicotinamide adenine dinucleotide phosphate | cytosol | - | 1111073.3.547.peg or 1111073.3.548.peg | -
HKtpp: H+/K+ Gastric/Non-Gastric P-ATPase And ABC ATPase, periplasmatic | ATP [cytosol] + Water [cytosol] + potassium [periplasm] → ADP [cytosol] + proton [periplasm] + potassium [cytosol] + hydrogenphosphate [cytosol] | several | 3.6.3.10, 3.6.3.12 | - | -
NZP_NR: Nitrazepam Microbiota nitroreduction | 3 proton + 3 Nicotinamide adenine dinucleotide phosphate - reduced + Nitrazepam, Benzalin, Neozepam ⇌ 7-Amino Nitrozepam + 2 Water + 3 Nicotinamide adenine dinucleotide phosphate | cytosol | - | 1111073.3.547.peg or 1111073.3.548.peg | -

Genes: 1111073.3.547.peg, 1111073.3.548.peg